Taurine and hypotaurine metabolism - Candidatus Arthromitus sp. SFB-mouse-NL
KEGG pathway aso00430
Organism: Candidatus Arthromitus sp. SFB-mouse-NL (Prokaryotes > Bacteria > Clostridia > Neoarthromitus)
Genes are placed on KEGG's reference pathway by orthology. The organism may not use every step.
Class: Metabolism > Metabolism of other amino acids

Phosphate acetyltransferase-acetate kinase pathway, acetyl-CoA => acetate (module M00579, complete in this genome):
Step 1: Acetyl-CoA <=> Acetyl phosphate. Acetyl-CoA + Orthophosphate <=> CoA + Acetyl phosphate (R00230, EC 2.3.1.8). Catalysed by phosphate acetyltransferase: pta (SFBmNL_00665).
Step 2: Acetyl phosphate <=> Acetate. ATP + Acetate <=> ADP + Acetyl phosphate (R00315, EC 2.7.2.1). Catalysed by acetate kinase: ackA (SFBmNL_00666).

Modules complete in this genome:
  Phosphate acetyltransferase-acetate kinase pathway, acetyl-CoA => acetate (M00579)
